UDP-N-acetylmuramoyl-pentapeptide biosynthesis II (lysine-containing) in an organism that the file does not name
Subsystem of halo_metacycmodel_100 (Halo-GEM), a genome-scale metabolic model of an organism that the file does not name. It holds 6 reactions and 6 genes.

1. glutamate racemase (GLUTRACE-RXN), EC 5.1.1.3
   L-glutamate <-> D-glutamate  (system)
   Genes: TD01GL001117

2. UDP-N-acetylmuramoylalanine--D-glutamate ligase;UDP-N-acetylmuramoyl-L-alaninemdashD-glutamate ligase (UDP-NACMURALA-GLU-LIG-RXN), EC 6.3.2.9
   ATP + UDP-N-acetyl-alpha-D-muramoyl-L-alanine + D-glutamate -> ADP + H+ + phosphate + UDP-N-acetyl-alpha-D-muramoyl-L-alanyl-D-glutamate  (system)
   Genes: TD01GL002303

3. D-alanine-D-alanine ligase;D-alaninemdashD-alanine ligase;D-alanine--D-alanine ligase;D-alanine:D-alanine ligase (DALADALALIG-RXN), EC 6.3.2.4
   ATP + 2 D-alanine -> ADP + D-alanyl-D-alanine + H+ + phosphate  (system)
   Genes: TD01GL002299

4. UDP-N-acetylglucosamine 1-carboxyvinyltransferase;UDP-N-acetylglucosamine enolpyruvyl transferase (UDPNACETYLGLUCOSAMENOLPYRTRANS-RXN), EC 2.5.1.7
   phosphoenolpyruvate + UDP-N-acetyl-alpha-D-glucosamine -> phosphate + UDP-N-acetyl-alpha-D-glucosamine-enolpyruvate  (system)
   Genes: TD01GL002329

5. UDP-N-acetylenolpyruvylglucosamine reductase;UDP-N-acetylenolpyruvoylglucosamine reductase (UDPNACETYLMURAMATEDEHYDROG-RXN), EC 1.3.1.98
   NADPH + H+ + UDP-N-acetyl-alpha-D-glucosamine-enolpyruvate -> NADP+ + UDP-N-acetyl-alpha-D-muramate  (system)
   Genes: TD01GL002278

6. UDP-N-acetylmuramatemdashL-alanine ligase;UDP-N-acetylmuramate--L-alanine ligase;UDP-N-acetylmuramoyl--L-alanine ligase (UDP-NACMUR-ALA-LIG-RXN), EC 6.3.2.8
   ATP + L-alanine + UDP-N-acetyl-alpha-D-muramate -> ADP + UDP-N-acetyl-alpha-D-muramoyl-L-alanine + H+ + phosphate  (system)
   Genes: TD01GL002300